Glyoxylate and dicarboxylate metabolism in Enterococcus faecalis B15725
Subsystem of AGORA2 Enterococcus faecalis B15725, a genome-scale metabolic model of Enterococcus faecalis B15725, version 2.01. It holds 3 reactions and 2 genes.

1. Phosphoglycolate Phosphatase (PGLYCP), EC 3.1.3.18
   2-phosphonatoglycolate(3-) + H2O → glycolate + phosphate  (cytosol)
   Genes: Q93_RS09170

2. tartronate semialdehyde reductase irreversible (TRSAR)
   2-Hydroxy-3-oxopropanoate + H+ + NADH → D-glycerate + NAD+  (cytosol)
   Genes: Q93_RS20085

3. tartronate semialdehyde reductase, NADP (TRSARry), EC 1.1.1.60
   2-Hydroxy-3-oxopropanoate + H+ + NADPH ⇌ D-glycerate + NADP+  (cytosol)
   Genes: Q93_RS20085